A KEGG organism pathway
Organism: Actinomadura citrea (Prokaryotes > Bacteria > Actinomycetota > Actinomadura) (part 3 of 3)
The steps and any description are KEGG's general ones. This genome's genes are matched to them by orthology.

[Further reactions]
- Links Triacylglycerol and 1,2-Diacyl-sn-glycerol. Triacylglycerol + H2O <=> 1,2-Diacyl-sn-glycerol + Fatty acid (R02250, EC 3.1.1.3). Catalysed by triacylglycerol lipase: OG979_35640.
- Phosphatidate <=> CDP-diacylglycerol. CTP + Phosphatidate <=> Diphosphate + CDP-diacylglycerol (R01799, EC 2.7.7.41). Catalysed by phosphatidate cytidylyltransferase: OG979_06720, OG979_35270.
- Phosphatidate <=> 1-Acyl-sn-glycerol 3-phosphate. Phosphatidate + CoA <=> 1-Acyl-sn-glycerol 3-phosphate + Acyl-CoA (R02241, EC 2.3.1.51). Catalysed by 1-acyl-sn-glycerol-3-phosphate acyltransferase: OG979_04555, OG979_16915, OG979_32810.
- Phosphatidylcholine <=> 1,2-Diacyl-sn-glycerol. Phosphatidylcholine + H2O <=> 1,2-Diacyl-sn-glycerol + Choline phosphate (R01312, EC 3.1.4.3). Catalysed by phospholipase C: OG979_18780.
- Links Triacylglycerol and 1,2-Diacyl-sn-glycerol. Triacylglycerol + CoA <=> 1,2-Diacyl-sn-glycerol + Acyl-CoA (R02251, EC 2.3.1.20). Catalysed by wax synthase / diacylglycerol O-acyltransferase: OG979_02240, OG979_26100.
- Phosphatidylethanolamine <=> 1,2-Diacyl-sn-glycerol. Phosphatidylethanolamine + H2O <=> 1,2-Diacyl-sn-glycerol + Ethanolamine phosphate (R02052, EC 3.1.4.3). Catalysed by phospholipase C: OG979_18780.
- ADP <=> ATP. ATP + NDP <=> ADP + Nucleoside triphosphate (R00331, EC 2.7.4.6). Catalysed by nucleoside-diphosphate kinase: ndk (OG979_28995).
- L-Ornithine <=> L-Glutamate 5-semialdehyde. L-Ornithine + 2-Oxoglutarate <=> L-Glutamate 5-semialdehyde + L-Glutamate (R00667, EC 2.6.1.13). Catalysed by ornithine--oxo-acid transaminase: rocD (OG979_10000).
- L-Glutamate 5-semialdehyde <=> L-Glutamyl 5-phosphate. L-Glutamate 5-semialdehyde + Orthophosphate + NADP+ <=> L-Glutamyl 5-phosphate + NADPH + H+ (R03313, EC 1.2.1.41). Catalysed by glutamate-5-semialdehyde dehydrogenase: OG979_29060.
- N-Acetyl-L-glutamate 5-semialdehyde <=> N-Acetyl-L-glutamate 5-phosphate. N-Acetyl-L-glutamate 5-semialdehyde + Orthophosphate + NADP+ <=> N-Acetyl-L-glutamate 5-phosphate + NADPH + H+ (R03443, EC 1.2.1.38). Catalysed by N-acetyl-gamma-glutamyl-phosphate reductase: argC (OG979_41590).
- S-Adenosylmethioninamine + Putrescine <=> Spermidine. S-Adenosylmethioninamine + Putrescine <=> 5'-Methylthioadenosine + Spermidine (R01920, EC 2.5.1.16). Catalysed by spermidine synthase: OG979_09725.
- sn-Glycerol 3-phosphate <=> Glycerone phosphate. sn-Glycerol 3-phosphate + NAD+ <=> Glycerone phosphate + NADH + H+ (R00842, EC 1.1.1.94). Catalysed by glycerol-3-phosphate dehydrogenase (NAD(P)+): OG979_07070.
- sn-Glycerol 3-phosphate <=> Glycerone phosphate. sn-Glycerol 3-phosphate + NADP+ <=> Glycerone phosphate + NADPH + H+ (R00844, EC 1.1.1.94). Catalysed by glycerol-3-phosphate dehydrogenase (NAD(P)+): OG979_07070.
- sn-Glycerol 3-phosphate <=> Glycerone phosphate. sn-Glycerol 3-phosphate + FAD <=> Glycerone phosphate + FADH2 (R00848, EC 1.1.5.3). Catalysed by glycerol-3-phosphate dehydrogenase: OG979_00525, OG979_01985, OG979_23105, OG979_31680.
- sn-Glycerol 3-phosphate <=> 1-Acyl-sn-glycerol 3-phosphate. Acyl phosphate + sn-Glycerol 3-phosphate <=> 1-Acyl-sn-glycerol 3-phosphate + Orthophosphate (R12241, EC 2.3.1.275). Catalysed by acyl phosphate:glycerol-3-phosphate acyltransferase: OG979_20425.
- D-Ribulose 5-phosphate <=> D-Xylulose 5-phosphate (R01529, EC 5.1.3.1). Catalysed by ribulose-phosphate 3-epimerase: rpe (OG979_04245).
- 2-Polyprenyl-6-methoxy-1,4-benzoquinone <=> 2-Polyprenyl-3-methyl-6-methoxy-1,4-benzoquinone. 2-Polyprenyl-6-methoxy-1,4-benzoquinone + S-Adenosyl-L-methionine <=> 2-Polyprenyl-3-methyl-6-methoxy-1,4-benzoquinone + S-Adenosyl-L-homocysteine (R08774). Catalysed by demethylmenaquinone methyltransferase / 2-methoxy-6-polyprenyl-1,4-benzoquinol methylase: OG979_21880.
- D-Fructose 6-phosphate <=> D-Fructose 1,6-bisphosphate. ATP + D-Fructose 6-phosphate <=> ADP + D-Fructose 1,6-bisphosphate (R00756, EC 2.7.1.11). Catalysed by ATP-dependent phosphofructokinase / diphosphate-dependent phosphofructokinase: OG979_04525.
- D-Fructose 1,6-bisphosphate <=> Glycerone phosphate + D-Glyceraldehyde 3-phosphate (R01068, EC 4.1.2.13). Catalysed by fructose-bisphosphate aldolase, class II: fbaA (OG979_16795), OG979_34215.
- D-Glyceraldehyde 3-phosphate <=> Glycerone phosphate (R01015, EC 5.3.1.1). Catalysed by triosephosphate isomerase (TIM): tpiA (OG979_36920).
- D-Glyceraldehyde 3-phosphate <=> 3-Phospho-D-glyceroyl phosphate. D-Glyceraldehyde 3-phosphate + Orthophosphate + NAD+ <=> 3-Phospho-D-glyceroyl phosphate + NADH + H+ (R01061, EC 1.2.1.12). Catalysed by glyceraldehyde 3-phosphate dehydrogenase (phosphorylating): gap (OG979_36910).
- D-Glyceraldehyde 3-phosphate + D-Fructose 6-phosphate <=> D-Erythrose 4-phosphate + D-Xylulose 5-phosphate. D-Fructose 6-phosphate + D-Glyceraldehyde 3-phosphate <=> D-Erythrose 4-phosphate + D-Xylulose 5-phosphate (R01067, EC 2.2.1.1). Catalysed by transketolase: OG979_26770, OG979_26775, tkt (OG979_37185).
- D-Glyceraldehyde 3-phosphate + Sedoheptulose 7-phosphate <=> D-Xylulose 5-phosphate + D-Ribose 5-phosphate. Sedoheptulose 7-phosphate + D-Glyceraldehyde 3-phosphate <=> D-Ribose 5-phosphate + D-Xylulose 5-phosphate (R01641, EC 2.2.1.1). Catalysed by transketolase: OG979_26770, OG979_26775, tkt.
- D-Ribose 5-phosphate <=> 5-Phospho-alpha-D-ribose 1-diphosphate. ATP + D-Ribose 5-phosphate <=> AMP + 5-Phospho-alpha-D-ribose 1-diphosphate (R01049, EC 2.7.6.1). Catalysed by ribose-phosphate pyrophosphokinase: OG979_11095, OG979_20510.
- D-Ribose 5-phosphate <=> D-Ribulose 5-phosphate (R01056, EC 5.3.1.6). Catalysed by ribose 5-phosphate isomerase B: OG979_28235.
- D-Glyceraldehyde 3-phosphate + Sedoheptulose 7-phosphate <=> D-Erythrose 4-phosphate + D-Fructose 6-phosphate. Sedoheptulose 7-phosphate + D-Glyceraldehyde 3-phosphate <=> D-Erythrose 4-phosphate + D-Fructose 6-phosphate (R08575, EC 2.2.1.2). Catalysed by transaldolase: tal (OG979_37180).
- D-Fructose 6-phosphate <=> D-Fructose 1,6-bisphosphate. D-Fructose 1,6-bisphosphate + H2O <=> D-Fructose 6-phosphate + Orthophosphate (R00762, EC 3.1.3.11). Catalysed by fructose-1,6-bisphosphatase II: glpX (OG979_10635).
- D-Fructose 6-phosphate <=> D-Fructose 1,6-bisphosphate. Diphosphate + D-Fructose 6-phosphate <=> Orthophosphate + D-Fructose 1,6-bisphosphate (R00764, EC 2.7.1.90). Catalysed by ATP-dependent phosphofructokinase / diphosphate-dependent phosphofructokinase: OG979_04525.
- L-2-Aminoadipate <=> 2-Oxoadipate. L-2-Aminoadipate + 2-Oxoglutarate <=> 2-Oxoadipate + L-Glutamate (R01939, EC 2.6.1.39). Catalysed by 2-aminoadipate transaminase: OG979_18420.
- 2-Oxoadipate <=> Glutaryl-CoA. 2-Oxoadipate + CoA + NAD+ <=> Glutaryl-CoA + CO2 + NADH + H+ (R01933, EC 1.2.1.-). Catalysed by dihydrolipoyl dehydrogenase: lpdA.
- Glutaryl-CoA <=> Crotonoyl-CoA. Glutaryl-CoA + Electron-transferring flavoprotein <=> Crotonoyl-CoA + Reduced electron-transferring flavoprotein + CO2 (R02488, EC 1.3.8.6). Catalysed by glutaryl-CoA dehydrogenase: OG979_14830, OG979_40970.
- Indole <=> L-Tryptophan. L-Serine + Indole <=> L-Tryptophan + H2O (R00674, EC 4.2.1.20). Catalysed by tryptophan synthase alpha chain: trpA; tryptophan synthase beta chain: trpB; tryptophan synthase beta chain: OG979_36025.
- L-Arginine <=> Urea + L-Ornithine. L-Arginine + H2O <=> L-Ornithine + Urea (R00551, EC 3.5.3.1). Catalysed by arginase: OG979_03930, OG979_10070, OG979_20170.
- L-Arginine <=> L-Citrulline. L-Arginine + H2O <=> L-Citrulline + Ammonia (R00552, EC 3.5.3.6). Catalysed by arginine deiminase: OG979_17675, OG979_37230.
- L-Arginine <=> Agmatine. L-Arginine <=> Agmatine + CO2 (R00566, EC 4.1.1.19). Catalysed by arginine decarboxylase: OG979_20085.
- Agmatine <=> Putrescine. Agmatine + H2O <=> Putrescine + Urea (R01157, EC 3.5.3.11). Catalysed by agmatinase: speB (OG979_16455).
- Propanoyl-CoA <=> (S)-Methylmalonyl-CoA. ATP + Propanoyl-CoA + HCO3- <=> ADP + Orthophosphate + (S)-Methylmalonyl-CoA (R01859, EC 6.4.1.3). Catalysed by acetyl-CoA/propionyl-CoA/long-chain acyl-CoA carboxylase, biotin carboxylase, biotin carboxyl carrier protein: OG979_23600, OG979_36270; propionyl-CoA/long-chain acyl-CoA carboxylase carboxyl transferase subunit: OG979_23705.
- Prephenate <=> 3-(4-Hydroxyphenyl)pyruvate. Prephenate + NAD+ <=> 3-(4-Hydroxyphenyl)pyruvate + CO2 + NADH + H+ (R01728, EC 1.3.1.12). Catalysed by prephenate dehydrogenase: OG979_03210.
- Isocitrate <=> Oxalosuccinate. Isocitrate + NADP+ <=> Oxalosuccinate + NADPH + H+ (R01899, EC 1.1.1.42). Catalysed by isocitrate dehydrogenase: OG979_23435.
- Oxalosuccinate <=> 2-Oxoglutarate. Oxalosuccinate <=> 2-Oxoglutarate + CO2 (R00268, EC 1.1.1.42). Catalysed by isocitrate dehydrogenase: OG979_23435.
- (S)-Malate <=> Fumarate. (S)-Malate <=> Fumarate + H2O (R01082, EC 4.2.1.2). Catalysed by fumarate hydratase, class I: OG979_10675; fumarate hydratase, class II: OG979_10685.
- alpha-D-Glucose 6-phosphate <=> beta-D-Glucose 6-phosphate (R02739, EC 5.3.1.9). Catalysed by glucose-6-phosphate isomerase: OG979_37165, OG979_37170, OG979_37175, pgi (OG979_39865).
- beta-D-Glucose 6-phosphate <=> D-Glucono-1,5-lactone 6-phosphate. beta-D-Glucose 6-phosphate + NADP+ <=> D-Glucono-1,5-lactone 6-phosphate + NADPH + H+ (R02736, EC 1.1.1.363, 1.1.1.49). Catalysed by glucose-6-phosphate 1-dehydrogenase: zwf (OG979_21020), zwf (OG979_37160).
- D-Glucono-1,5-lactone 6-phosphate <=> 6-Phospho-D-gluconate. D-Glucono-1,5-lactone 6-phosphate + H2O <=> 6-Phospho-D-gluconate (R02035, EC 3.1.1.31). Catalysed by 6-phosphogluconolactonase: pgl (OG979_37150).
- 6-Phospho-D-gluconate <=> D-Ribulose 5-phosphate. 6-Phospho-D-gluconate + NADP+ <=> D-Ribulose 5-phosphate + CO2 + NADPH + H+ (R01528, EC 1.1.1.44). Catalysed by 6-phosphogluconate dehydrogenase: gndA (OG979_03130), gnd (OG979_18355).
- 6-Phospho-D-gluconate <=> D-Ribulose 5-phosphate. 6-Phospho-D-gluconate + NAD+ <=> D-Ribulose 5-phosphate + CO2 + NADH + H+ (R10221, EC 1.1.1.343). Catalysed by 6-phosphogluconate dehydrogenase: gndA, gnd.
- beta-D-Glucose 6-phosphate <=> D-Glucono-1,5-lactone 6-phosphate. beta-D-Glucose 6-phosphate + NAD+ <=> D-Glucono-1,5-lactone 6-phosphate + NADH + H+ (R10907, EC 1.1.1.363). Catalysed by glucose-6-phosphate 1-dehydrogenase: zwf.
- alpha-D-Glucose 6-phosphate <=> beta-D-Fructose 6-phosphate (R02740, EC 5.3.1.9). Catalysed by glucose-6-phosphate isomerase: OG979_37165, OG979_37170, OG979_37175, pgi.
- alpha-D-Glucose 6-phosphate <=> D-Fructose 6-phosphate (R13199, EC 5.3.1.9). Catalysed by glucose-6-phosphate isomerase: OG979_37165, OG979_37170, OG979_37175, pgi.
- D-Glucose 6-phosphate <=> D-Glucose. ATP + D-Glucose <=> ADP + D-Glucose 6-phosphate (R00299, EC 2.7.1.2). Catalysed by glucokinase: glk (OG979_31020); glucokinase: OG979_01090, OG979_04570, OG979_10815, OG979_24990, OG979_28655, OG979_30610.
- D-Glucono-1,5-lactone <=> D-Gluconic acid. D-Glucono-1,5-lactone + H2O <=> D-Gluconic acid (R01519, EC 3.1.1.17). Catalysed by gluconolactonase: OG979_18840.
- D-Gluconic acid <=> 6-Phospho-D-gluconate. ATP + D-Gluconic acid <=> ADP + 6-Phospho-D-gluconate (R01737, EC 2.7.1.12). Catalysed by gluconokinase: OG979_25600.
- D-Glucose 6-phosphate <=> D-Fructose 6-phosphate (R00771, EC 5.3.1.9). Catalysed by glucose-6-phosphate isomerase: OG979_37165, OG979_37170, OG979_37175, pgi.
- D-Glucose 6-phosphate <=> 1D-myo-Inositol 3-phosphate (R07324, EC 5.5.1.4). Catalysed by myo-inositol-1-phosphate synthase: OG979_18495, OG979_32125.
- 1D-myo-Inositol 3-phosphate <=> myo-Inositol. 1D-myo-Inositol 3-phosphate + H2O <=> myo-Inositol + Orthophosphate (R01187, EC 3.1.3.25). Catalysed by myo-inositol-1(or 4)-monophosphatase: OG979_03395, OG979_09430, OG979_30345, OG979_32140, OG979_35915.
- myo-Inositol <=> 2,4,6/3,5-Pentahydroxycyclohexanone. myo-Inositol + NAD+ <=> 2,4,6/3,5-Pentahydroxycyclohexanone + NADH + H+ (R01183, EC 1.1.1.18). Catalysed by myo-inositol 2-dehydrogenase / D-chiro-inositol 1-dehydrogenase: OG979_31900, OG979_35950.
- Starch <=> D-Glucose 1-phosphate. Starch + Orthophosphate <=> Amylose + D-Glucose 1-phosphate (R02111, EC 2.4.1.1). Catalysed by glycogen phosphorylase: glgP (OG979_07565); 4-alpha-glucanotransferase: malQ (OG979_28185).
- Starch <=> Maltose + Dextrin. Starch <=> Dextrin + Maltose (R02112, EC 3.2.1.1, 3.2.1.133). Catalysed by alpha-amylase: OG979_34080; cyclomaltodextrinase / maltogenic alpha-amylase / neopullulanase: OG979_29625; maltose alpha-D-glucosyltransferase / alpha-amylase: treS (OG979_07575), treS (OG979_33560).
- Maltodextrin <=> Maltose. Maltodextrin + H2O <=> Maltose (R11262, EC 3.2.1.1, 3.2.1.133). Catalysed by alpha-amylase: OG979_34080; cyclomaltodextrinase / maltogenic alpha-amylase / neopullulanase: OG979_29625; maltose alpha-D-glucosyltransferase / alpha-amylase: treS.
- alpha,alpha-Trehalose <=> D-Glucose. alpha,alpha-Trehalose + H2O <=> 2 D-Glucose (R00010, EC 3.2.1.28). Catalysed by alpha,alpha-trehalase: OG979_05505.
- alpha,alpha-Trehalose <=> D-Glucose. alpha,alpha-Trehalose + Orthophosphate <=> D-Glucose + beta-D-Glucose 1-phosphate (R02727, EC 2.4.1.64). Catalysed by alpha,alpha-trehalose phosphorylase: OG979_03140.
- O-Succinyl-L-homoserine <=> Succinate + L-Cystathionine. O-Succinyl-L-homoserine + L-Cysteine <=> L-Cystathionine + Succinate (R03260, EC 2.5.1.48). Catalysed by cystathionine gamma-synthase: OG979_10845.
- Succinate <=> Succinyl-CoA. ATP + Succinate + CoA <=> ADP + Orthophosphate + Succinyl-CoA (R00405, EC 6.2.1.5). Catalysed by succinyl-CoA synthetase alpha subunit: sucD (OG979_23380); succinyl-CoA synthetase beta subunit: sucC (OG979_23375).
- Succinate <=> Fumarate. Quinone + Succinate <=> Hydroquinone + Fumarate (R02164, EC 1.3.5.1). Catalysed by succinate dehydrogenase flavoprotein subunit: OG979_10060, OG979_10215; succinate dehydrogenase iron-sulfur subunit: OG979_10065, OG979_10210; succinate dehydrogenase cytochrome b subunit: OG979_10055.
- L-Threonine <=> Glycine. L-Threonine <=> Glycine + Acetaldehyde (R00751, EC 4.1.2.48). Catalysed by threonine aldolase: OG979_33120.
- L-Threonine <=> 2-Oxobutanoate. L-Threonine <=> 2-Oxobutanoate + Ammonia (R00996, EC 4.3.1.19). Catalysed by threonine dehydratase: ilvA, OG979_11915, OG979_20295, OG979_21870, OG979_32400.
- dTDP-glucose <=> dTDP-D-glucuronate. dTDP-glucose + 2 NAD+ + H2O <=> dTDP-D-glucuronate + 2 NADH + 2 H+ (R11471, EC 1.1.1.-). Catalysed by dTDP-alpha-D-glucose dehydrogenase: OG979_40435.
- dTDP-D-glucuronate <=> dTDP-4-oxo-alpha-D-xylose. dTDP-D-glucuronate + NAD+ <=> dTDP-4-oxo-alpha-D-xylose + CO2 + NADH + H+ (R11472, EC 1.1.1.-). Catalysed by dTDP-alpha-D-glucuronic acid decarboxylase: OG979_40515.
- dTDP-4-oxo-alpha-D-xylose <=> dTDP-4-oxo-2-deoxy-alpha-D-pentos-2-ene. dTDP-4-oxo-alpha-D-xylose <=> dTDP-4-oxo-2-deoxy-alpha-D-pentos-2-ene + H2O (R11473, EC 4.2.1.-). Catalysed by dTDP-4-oxo-alpha-D-xylose 2,3-dehydratase: OG979_40535.
- Penicillin <=> Penicilloic acid. Penicillin + H2O <=> Penicilloic acid (R06363, EC 3.5.2.6). Catalysed by beta-lactamase class A: bla (OG979_11240), OG979_11255, bla (OG979_27120), bla (OG979_36935).
- Fe-coproporphyrin III <=> Coproporphyrin III. Fe-coproporphyrin III + 2 H+ <=> Coproporphyrin III + Fe2+ (R11329, EC 4.99.1.9). Catalysed by protoporphyrin/coproporphyrin ferrochelatase: OG979_30340.
- Aminofructose 6-phosphate <=> Iminoerythrose 4-phosphate. Aminofructose 6-phosphate + D-Ribose 5-phosphate <=> Iminoerythrose 4-phosphate + Sedoheptulose 7-phosphate (R06590, EC 2.2.1.1). Catalysed by transketolase: OG979_26770, OG979_26775, tkt.
- AMP <=> ADP. ATP + AMP <=> 2 ADP (R00127, EC 2.7.4.3). Catalysed by adenylate kinase: OG979_22825, OG979_40155.
- IMP <=> 1-(5'-Phosphoribosyl)-5-formamido-4-imidazolecarboxamide. IMP + H2O <=> 1-(5'-Phosphoribosyl)-5-formamido-4-imidazolecarboxamide (R01127, EC 3.5.4.10). Catalysed by phosphoribosylaminoimidazolecarboxamide formyltransferase / IMP cyclohydrolase: purH (OG979_23400).
- IMP <=> Xanthosine 5'-phosphate. IMP + NAD+ + H2O <=> Xanthosine 5'-phosphate + NADH + H+ (R01130, EC 1.1.1.205). Catalysed by IMP dehydrogenase: guaB (OG979_23095), OG979_23100.
- Xanthosine 5'-phosphate <=> Xanthine. Xanthosine 5'-phosphate + Diphosphate <=> Xanthine + 5-Phospho-alpha-D-ribose 1-diphosphate (R02142, EC 2.4.2.8). Catalysed by hypoxanthine phosphoribosyltransferase: hpt (OG979_21430).
- Xanthosine 5'-phosphate <=> Xanthosine. Xanthosine 5'-phosphate + H2O <=> Xanthosine + Orthophosphate (R02719, EC 3.1.3.5). Catalysed by 5'-nucleotidase: OG979_13670; 5'-nucleotidase: OG979_38440.
- Xanthosine <=> Xanthine. Xanthosine + Orthophosphate <=> Xanthine + alpha-D-Ribose 1-phosphate (R02297, EC 2.4.2.1). Catalysed by purine-nucleoside phosphorylase: OG979_23580.
- L-Asparagine <=> L-Aspartate. L-Asparagine + H2O <=> L-Aspartate + Ammonia (R00485, EC 3.5.1.1). Catalysed by L-asparaginase: OG979_14220.
- Sulfate <=> Adenylyl sulfate. ATP + Sulfate <=> Diphosphate + Adenylyl sulfate (R00529, EC 2.7.7.4). Catalysed by sulfate adenylyltransferase subunit 1: OG979_11065; sulfate adenylyltransferase subunit 2: cysD (OG979_11070); sulfate adenylyltransferase: cysC (OG979_10985).
- L-Asparagine <=> L-Aspartate. ATP + L-Aspartate + L-Glutamine + H2O <=> AMP + Diphosphate + L-Asparagine + L-Glutamate (R00578, EC 6.3.5.4). Catalysed by asparagine synthase (glutamine-hydrolysing): asnB (OG979_36050).
- Ethanol <=> Acetaldehyde. Ethanol + NAD+ <=> Acetaldehyde + NADH + H+ (R00754, EC 1.1.1.1). Catalysed by alcohol dehydrogenase: OG979_19960, OG979_32500; S-(hydroxymethyl)glutathione dehydrogenase / alcohol dehydrogenase: OG979_07960; alcohol dehydrogenase, propanol-preferring: OG979_12370.
- 5-Phosphoribosylamine <=> 5-Phospho-alpha-D-ribose 1-diphosphate. 5-Phosphoribosylamine + Diphosphate + L-Glutamate <=> L-Glutamine + 5-Phospho-alpha-D-ribose 1-diphosphate + H2O (R01072, EC 2.4.2.14). Catalysed by amidophosphoribosyltransferase: purF (OG979_16080).
- L-Leucine <=> 4-Methyl-2-oxopentanoate. L-Leucine + 2-Oxoglutarate <=> 4-Methyl-2-oxopentanoate + L-Glutamate (R01090, EC 2.6.1.42). Catalysed by branched-chain amino acid aminotransferase: OG979_07340, OG979_34330.
- Butanoyl-CoA <=> Crotonoyl-CoA. Butanoyl-CoA + FAD <=> FADH2 + Crotonoyl-CoA (R01175, EC 1.3.3.6, 1.3.8.7). Catalysed by acyl-CoA oxidase: OG979_38420; acyl-CoA dehydrogenase: OG979_00135, OG979_03690, OG979_16365, OG979_24305, OG979_32445, OG979_40245, OG979_41910.
- alpha-D-Glucose <=> beta-D-Glucose (R01602, EC 5.1.3.3). Catalysed by aldose 1-epimerase: OG979_04160, OG979_40760.
- beta-D-Glucose <=> beta-D-Glucose 6-phosphate. ATP + beta-D-Glucose <=> ADP + beta-D-Glucose 6-phosphate (R01600, EC 2.7.1.2). Catalysed by glucokinase: glk; glucokinase: OG979_01090, OG979_04570, OG979_10815, OG979_24990, OG979_28655, OG979_30610.
- beta-D-Glucose <=> beta-D-Glucose 6-phosphate. Polyphosphate + beta-D-Glucose <=> Polyphosphate + beta-D-Glucose 6-phosphate (R02187, EC 2.7.1.63). Catalysed by polyphosphate glucokinase: OG979_34365.
- alpha-D-Glucose <=> alpha-D-Glucose 6-phosphate. ATP + alpha-D-Glucose <=> ADP + alpha-D-Glucose 6-phosphate (R01786, EC 2.7.1.2). Catalysed by glucokinase: glk; glucokinase: OG979_01090, OG979_04570, OG979_10815, OG979_24990, OG979_28655, OG979_30610.
- alpha-D-Glucose <=> alpha-D-Glucose 6-phosphate. Polyphosphate + alpha-D-Glucose <=> Polyphosphate + alpha-D-Glucose 6-phosphate (R02189, EC 2.7.1.63). Catalysed by polyphosphate glucokinase: OG979_34365.
- Streptomycin 6-phosphate <=> Streptomycin. ATP + Streptomycin <=> ADP + Streptomycin 6-phosphate (R02225, EC 2.7.1.72). Catalysed by streptomycin 6-kinase: OG979_26675.
- N-Acetylornithine <=> N-Acetyl-L-glutamate 5-semialdehyde. N-Acetylornithine + 2-Oxoglutarate <=> N-Acetyl-L-glutamate 5-semialdehyde + L-Glutamate (R02283, EC 2.6.1.11). Catalysed by acetylornithine/N-succinyldiaminopimelate aminotransferase: OG979_41575.
- Prunasin <=> Mandelonitrile. Prunasin + H2O <=> Mandelonitrile + D-Glucose (R02558, EC 3.2.1.21). Catalysed by beta-glucosidase: OG979_04420, OG979_15300, OG979_30650, OG979_30800, OG979_32185; beta-glucosidase: OG979_13765, OG979_19625, OG979_30790, OG979_30840, OG979_40210.
- Long-chain alcohol <=> Wax ester. Long-chain acyl-CoA + Long-chain alcohol <=> CoA + Wax ester (R13459, EC 2.3.1.75). Catalysed by wax synthase / diacylglycerol O-acyltransferase: OG979_02240, OG979_26100.
- Prunasin <=> Amygdalin. Prunasin + D-Glucose <=> Amygdalin + H2O (R02985, EC 3.2.1.21). Catalysed by beta-glucosidase: OG979_04420, OG979_15300, OG979_30650, OG979_30800, OG979_32185; beta-glucosidase: OG979_13765, OG979_19625, OG979_30790, OG979_30840, OG979_40210.
- (S)-3-Hydroxybutanoyl-CoA <=> Crotonoyl-CoA. (S)-3-Hydroxybutanoyl-CoA <=> Crotonoyl-CoA + H2O (R03026, EC 4.2.1.17). Catalysed by enoyl-CoA hydratase: OG979_07530, OG979_32600.
- (S)-2-Methylbutanoyl-CoA <=> 2-Methylbut-2-enoyl-CoA. (S)-2-Methylbutanoyl-CoA + Acceptor <=> 2-Methylbut-2-enoyl-CoA + Reduced acceptor (R03172, EC 1.3.8.5, 1.3.8.7). Catalysed by acyl-CoA dehydrogenase: OG979_00135, OG979_03690, OG979_16365, OG979_24305, OG979_32445, OG979_40245, OG979_41910; short-chain 2-methylacyl-CoA dehydrogenase: OG979_02730.
- Links (S)-2-Methylbutanoyl-CoA and CoA. (S)-2-Methylbutanoyl-CoA + Enzyme N6-(dihydrolipoyl)lysine <=> CoA + [Dihydrolipoyllysine-residue (2-methylpropanoyl)transferase] S-(2-methylbutanoyl)dihydrolipoyllysine (R03174, EC 2.3.1.168). Catalysed by 2-oxoisovalerate dehydrogenase E2 component (dihydrolipoyl transacylase): OG979_16190, OG979_32000.
- 5-Phosphoribosylamine <=> 5'-Phosphoribosylglycinamide. ATP + 5-Phosphoribosylamine + Glycine <=> ADP + Orthophosphate + 5'-Phosphoribosylglycinamide (R04144, EC 6.3.4.13). Catalysed by phosphoribosylamine---glycine ligase: purD (OG979_16855).
- 5'-Phosphoribosylglycinamide <=> 5'-Phosphoribosyl-N-formylglycinamide. 10-Formyltetrahydrofolate + 5'-Phosphoribosylglycinamide <=> Tetrahydrofolate + 5'-Phosphoribosyl-N-formylglycinamide (R04325, EC 2.1.2.2). Catalysed by phosphoribosylglycinamide formyltransferase 1: purN (OG979_23395).
- 5'-Phosphoribosyl-N-formylglycinamide <=> 2-(Formamido)-N1-(5'-phosphoribosyl)acetamidine. ATP + 5'-Phosphoribosyl-N-formylglycinamide + L-Glutamine + H2O <=> ADP + Orthophosphate + 2-(Formamido)-N1-(5'-phosphoribosyl)acetamidine + L-Glutamate (R04463, EC 6.3.5.3). Catalysed by phosphoribosylformylglycinamidine synthase subunit PurS: purS (OG979_16170); phosphoribosylformylglycinamidine synthase subunit PurQ / glutaminase: purQ; phosphoribosylformylglycinamidine synthase subunit PurL: purL (OG979_16155).
- 2-(Formamido)-N1-(5'-phosphoribosyl)acetamidine <=> Aminoimidazole ribotide. ATP + 2-(Formamido)-N1-(5'-phosphoribosyl)acetamidine <=> ADP + Orthophosphate + Aminoimidazole ribotide (R04208, EC 6.3.3.1). Catalysed by phosphoribosylformylglycinamidine cyclo-ligase: purM (OG979_16075).
- Aminoimidazole ribotide <=> 5-Carboxyamino-1-(5-phospho-D-ribosyl)imidazole. ATP + Aminoimidazole ribotide + HCO3- <=> ADP + Orthophosphate + 5-Carboxyamino-1-(5-phospho-D-ribosyl)imidazole (R07404, EC 6.3.4.18). Catalysed by 5-(carboxyamino)imidazole ribonucleotide synthase: OG979_23775.
- 5-Carboxyamino-1-(5-phospho-D-ribosyl)imidazole <=> 1-(5-Phospho-D-ribosyl)-5-amino-4-imidazolecarboxylate (R07405, EC 5.4.99.18). Catalysed by 5-(carboxyamino)imidazole ribonucleotide mutase: purE (OG979_23780).
- 1-(5-Phospho-D-ribosyl)-5-amino-4-imidazolecarboxylate <=> 1-(5'-Phosphoribosyl)-5-amino-4-(N-succinocarboxamide)-imidazole. ATP + 1-(5-Phospho-D-ribosyl)-5-amino-4-imidazolecarboxylate + L-Aspartate <=> ADP + Orthophosphate + 1-(5'-Phosphoribosyl)-5-amino-4-(N-succinocarboxamide)-imidazole (R04591, EC 6.3.2.6). Catalysed by phosphoribosylaminoimidazole-succinocarboxamide synthase: OG979_20080.
- 1-(5'-Phosphoribosyl)-5-amino-4-(N-succinocarboxamide)-imidazole <=> 1-(5'-Phosphoribosyl)-5-amino-4-imidazolecarboxamide. 1-(5'-Phosphoribosyl)-5-amino-4-(N-succinocarboxamide)-imidazole <=> Fumarate + 1-(5'-Phosphoribosyl)-5-amino-4-imidazolecarboxamide (R04559, EC 4.3.2.2). Catalysed by adenylosuccinate lyase: purB (OG979_16865).
- 1-(5'-Phosphoribosyl)-5-amino-4-imidazolecarboxamide <=> 1-(5'-Phosphoribosyl)-5-formamido-4-imidazolecarboxamide. 10-Formyltetrahydrofolate + 1-(5'-Phosphoribosyl)-5-amino-4-imidazolecarboxamide <=> Tetrahydrofolate + 1-(5'-Phosphoribosyl)-5-formamido-4-imidazolecarboxamide (R04560, EC 2.1.2.3). Catalysed by phosphoribosylaminoimidazolecarboxamide formyltransferase / IMP cyclohydrolase: purH.
- (2S,3S)-3-Hydroxy-2-methylbutanoyl-CoA <=> 2-Methylbut-2-enoyl-CoA. (2S,3S)-3-Hydroxy-2-methylbutanoyl-CoA <=> 2-Methylbut-2-enoyl-CoA + H2O (R04204, EC 4.2.1.17). Catalysed by enoyl-CoA hydratase: OG979_07530, OG979_32600.
- 2-Octaprenyl-6-methoxy-1,4-benzoquinone <=> 2-Octaprenyl-3-methyl-6-methoxy-1,4-benzoquinone. 2-Octaprenyl-6-methoxy-1,4-benzoquinone + S-Adenosyl-L-methionine <=> 2-Octaprenyl-3-methyl-6-methoxy-1,4-benzoquinone + S-Adenosyl-L-homocysteine (R04990). Catalysed by demethylmenaquinone methyltransferase / 2-methoxy-6-polyprenyl-1,4-benzoquinol methylase: OG979_21880.
- 2-Octaprenyl-3-methyl-5-hydroxy-6-methoxy-1,4-benzoquinone <=> Ubiquinone-8. 2-Octaprenyl-3-methyl-5-hydroxy-6-methoxy-1,4-benzoquinone + S-Adenosyl-L-methionine <=> Ubiquinone-8 + S-Adenosyl-L-homocysteine (R05614, EC 2.1.1.64). Catalysed by 2-polyprenyl-6-hydroxyphenyl methylase / 3-demethylubiquinone-9 3-methyltransferase: OG979_34955.
- Diplopterol <=> Squalene. Squalene + H2O <=> Diplopterol (R07323, EC 4.2.1.129). Catalysed by squalene-hopene/tetraprenyl-beta-curcumene cyclase: shc (OG979_25100), shc (OG979_31070).
- Butanoyl-CoA <=> Crotonoyl-CoA. Butanoyl-CoA + NADP+ <=> Crotonoyl-CoA + NADPH + H+ (R09738, EC 1.3.1.86). Catalysed by crotonyl-CoA reductase: ccrA (OG979_19710).
- dTDP-6-deoxy-beta-L-talose <=> dTDP-L-rhamnose (R10279, EC 5.1.3.25). Catalysed by dTDP-L-rhamnose 4-epimerase: OG979_38355.
- Very-long-chain acyl-CoA <=> Very-long-chain alpha-carboxyacyl-CoA. ATP + Very-long-chain acyl-CoA + HCO3- <=> ADP + Orthophosphate + Very-long-chain alpha-carboxyacyl-CoA (R13256, EC 6.4.1.-). Catalysed by acetyl-CoA/propionyl-CoA/long-chain acyl-CoA carboxylase, biotin carboxylase, biotin carboxyl carrier protein: OG979_23600, OG979_36270; propionyl-CoA/long-chain acyl-CoA carboxylase carboxyl transferase subunit: OG979_23705.
- dTDP-4-amino-2,4-dideoxy-beta-L-xylose <=> dTDP-4-oxo-2-deoxy-beta-L-xylose. dTDP-4-amino-2,4-dideoxy-beta-L-xylose + 2-Oxoglutarate <=> dTDP-4-oxo-2-deoxy-beta-L-xylose + L-Glutamate (R11475, EC 2.6.1.-). Catalysed by dTDP-4-amino-4,6-dideoxy-D-glucose/dTDP-4-amino-2,4-dideoxy-beta-L-xylose transaminase: OG979_40450.
- dTDP-4-amino-2,4-dideoxy-beta-L-xylose <=> dTDP-4-methylamino-2,4-dideoxy-beta-L-xylose. S-Adenosyl-L-methionine + dTDP-4-amino-2,4-dideoxy-beta-L-xylose <=> S-Adenosyl-L-homocysteine + dTDP-4-methylamino-2,4-dideoxy-beta-L-xylose (R11476, EC 2.1.1.-). Catalysed by dTDP-4-amino-2,4-dideoxy-beta-L-xylose N-methyltransferase: OG979_40460, OG979_40540.
- Links Very-long-chain acyl-[acyl-carrier protein] and Very-long-chain trans-2-enoyl-[acyl-carrier protein]. Very-long-chain acyl-[acyl-carrier protein] + NAD+ <=> Very-long-chain trans-2-enoyl-[acyl-carrier protein] + NADH + H+ (R13265, EC 1.3.1.118). Catalysed by meromycolic acid enoyl-[acyl-carrier protein] reductase: fabI.
- UDP-glucose <=> D-Glucose 1-phosphate. UTP + D-Glucose 1-phosphate <=> Diphosphate + UDP-glucose (R00289, EC 2.7.7.9). Catalysed by UTP--glucose-1-phosphate uridylyltransferase: galU (OG979_11720).
- Sucrose <=> D-Fructose. Sucrose + H2O <=> D-Fructose + D-Glucose (R00801, EC 3.2.1.20). Catalysed by alpha-glucosidase: OG979_20935, OG979_27595, OG979_28115, OG979_30865, OG979_35685, OG979_35795.
- UDP-glucose <=> alpha,alpha'-Trehalose 6-phosphate. UDP-glucose + alpha-D-Glucose 6-phosphate <=> UDP + alpha,alpha'-Trehalose 6-phosphate (R02737, EC 2.4.1.15). Catalysed by trehalose 6-phosphate synthase: OG979_02840, OG979_12665.
- alpha,alpha'-Trehalose 6-phosphate <=> alpha,alpha-Trehalose. alpha,alpha'-Trehalose 6-phosphate + H2O <=> alpha,alpha-Trehalose + Orthophosphate (R02778, EC 3.1.3.12). Catalysed by trehalose 6-phosphate phosphatase: OG979_10325, otsB (OG979_12695), OG979_12785, OG979_35120.
- (S)-3-Methyl-2-oxopentanoic acid + Enzyme N6-(lipoyl)lysine <=> [Dihydrolipoyllysine-residue (2-methylpropanoyl)transferase] S-(2-methylbutanoyl)dihydrolipoyllysine + CO2 (R04225, EC 1.2.4.4). Catalysed by 2-oxoisovalerate dehydrogenase E1 component subunit alpha: pdhA (OG979_16180), pdhA (OG979_32010); 2-oxoisovalerate dehydrogenase E1 component subunit beta: OG979_16185, OG979_32005; 2-oxoisovalerate dehydrogenase E1 component: OG979_39945.
- Prephytoene diphosphate <=> all-trans-Phytoene + Diphosphate (R07270, EC 2.5.1.32). Catalysed by 15-cis-phytoene synthase: OG979_20440, hpnD, OG979_31085.
- Enzyme N6-(dihydrolipoyl)lysine + NAD+ <=> Enzyme N6-(lipoyl)lysine + NADH + H+ (R07618, EC 1.8.1.4). Catalysed by dihydrolipoyl dehydrogenase: lpdA.
- Long-chain acyl-[acyl-carrier protein] + NAD+ <=> Long-chain trans-2-enoyl-[acyl-carrier protein] + NADH + H+ (R13261, EC 1.3.1.118). Catalysed by meromycolic acid enoyl-[acyl-carrier protein] reductase: fabI.

[Other genes on the map]
- ppdK (OG979_05500): pyruvate, phosphate dikinase [K01006; EC 2.7.9.1]
- plsX (OG979_12230): phosphate acyltransferase PlsX [K03621; EC 2.3.1.274]
- OG979_20435: phosphate acyltransferase PlsX [K03621; EC 2.3.1.274]
- OG979_26750: [LysW]-aminoadipate kinase [K05828; EC 2.7.2.17, 2.7.2.19]
- argC (OG979_26755): N-acetyl-gamma-glutamyl-phosphate reductase [K05829; EC 1.2.1.103, 1.2.1.106]
- OG979_41160: lysine N(6)-hydroxylase/L-ornithine N(5)-oxygenase family protein [K10531; EC 1.14.13.195, 1.14.13.196]
- OG979_40615: enediyne biosynthesis protein E3 [K21161]
- OG979_40610: enediyne biosynthesis protein E4 [K21162]
- OG979_40605: enediyne biosynthesis protein E5 [K21163]
- OG979_40415: enediyne biosynthesis protein CalE2 [K21169]
- OG979_40705: enediyne biosynthesis protein CalE3 [K21170]
- OG979_40425: enediyne biosynthesis protein CalE4 [K21171]
- OG979_40420: methionine gamma-lyase [K21173]
- OG979_40475: enediyne biosynthesis protein CalE9 [K21174]

Name of this pathway: Biosynthesis of secondary metabolites - Actinomadura citrea
KEGG pathway acir01110

[Modules complete in this genome]
- Valine/isoleucine biosynthesis, pyruvate => valine / 2-oxobutanoate => isoleucine (M00019)
- Tryptophan biosynthesis, chorismate => tryptophan (M00023)
- C10-C20 isoprenoid biosynthesis, bacteria (M00364)
- C10-C20 isoprenoid biosynthesis, archaea (M00365)
- Glyoxylate cycle (M00012)
- Threonine biosynthesis, aspartate => homoserine => threonine (M00018)
- C5 isoprenoid biosynthesis, non-mevalonate pathway (M00096)
- Lycopene biosynthesis, geranylgeranyl-PP => lycopene (M00097)
- Leucine biosynthesis, 2-oxoisovalerate => 2-oxoisocaproate (M00432)
- Ornithine-ammonia cycle (M00978)
